AGORA2 Streptococcus mutans TCI 82: Lipopolysaccharide biosynthesis
Organism: Streptococcus mutans TCI 82
4 reactions and 6 genes.

reaction | equation | compartment | EC | gene rule | PMID
GLCTR3: glucosyltransferase III (LPS core synthesis) | glucosyl-galactosyl-glucosyl-inner core oligosaccharide lipid A + UDPglucose => glucosyl-glucosyl-galactosyl-glucosyl-inner core oligosaccharide lipid A + proton + UDP | cytosol | 2.4.1.- | K5E_RS0104675 | -
GLCTR4r: Glucosyltransferase IV, reversible | hydrogenphosphate + Sucrose <=> D-Fructose + D-Glucose 1-phosphate | cytosol | 2.4.1.- | WP_002270641.1 or K5E_RS0103960 | -
KDOCT2: 3-deoxy-manno-octulosonate cytidylyltransferase | CTP + 3-Deoxy-D-manno-2-octulosonate => CMP-3-deoxy-D-manno-octulosonate + Diphosphate | cytosol | 2.7.7.38 | WP_002279860.1 or K5E_RS0108055 | -
TDPDRRr: dTDP-4-dehydrorhamnose reductase, reversible | dTDP-4-dehydro-6-deoxy-L-mannose(2-) + proton + Nicotinamide adenine dinucleotide phosphate - reduced <=> dTDP-L-rhamnose + Nicotinamide adenine dinucleotide phosphate | cytosol | 1.1.1.133 | K5E_RS0103685 or K5E_RS0103685 | -

Genes: K5E_RS0104675, WP_002270641.1, K5E_RS0103960, WP_002279860.1, K5E_RS0108055, K5E_RS0103685